One subsystem of Path2Models BMID000000141796, a genome-scale metabolic model of Desulfococcus oleovorans (strain DSM 6200 / Hxd3): 1 reaction and 2 genes.
The model assigns no subsystems; reactions are grouped by the KEGG pathway of their KEGG reaction, so a group may be only a fragment of its pathway. Arrows are two-way because the pipeline did not curate directions.

- CoA + 3-oxo-3-phenylpropionyl-CoA ⇌ acetyl-CoA(4-) + benzoyl-CoA in the intracellular. R05506 (EC 2.3.1.-, 2.3.1.16), encoded by Dole_0156 or Dole_0224.

Subsystem: Ethylbenzene degradation